Pathway: Metabolic pathways - Rhizobium phaseoli (part 5 of 9)
KEGG pathway rpha01100
Organism: Rhizobium phaseoli (Prokaryotes > Bacteria > Alphaproteobacteria > Rhizobium)
Genes are placed on KEGG's reference pathway by orthology. The organism may not use every step.

Thiamine biosynthesis, prokaryotes, AIR (+ DXP/glycine) => TMP/TPP (module M00895, partly present)
(4) 1-Deoxy-D-xylulose 5-phosphate + Iminoglycine + Thiocarboxy-[sulfur-carrier protein] <=> 2-[(2R,5Z)-2-Carboxy-4-methylthiazol-5(2H)-ylidene]ethyl phosphate. 1-Deoxy-D-xylulose 5-phosphate + Iminoglycine + Thiocarboxy-[sulfur-carrier protein] <=> 2-[(2R,5Z)-2-Carboxy-4-methylthiazol-5(2H)-ylidene]ethyl phosphate + Sulfur-carrier protein + 2 H2O (R10247, EC 2.8.1.10). Catalysed by thiazole synthase: thiG (AMC79_PD00260).
(5) 2-[(2R,5Z)-2-Carboxy-4-methylthiazol-5(2H)-ylidene]ethyl phosphate <=> 2-(2-Carboxy-4-methylthiazol-5-yl)ethyl phosphate. Reaction R09977. No gene is listed for this step.
(6) New starting compound: Aminoimidazole ribotide <=> 4-Amino-2-methyl-5-(phosphooxymethyl)pyrimidine. Aminoimidazole ribotide + S-Adenosyl-L-methionine <=> 4-Amino-2-methyl-5-(phosphooxymethyl)pyrimidine + 5'-Deoxyadenosine + L-Methionine + Formate + CO (R03472, EC 4.1.99.17). Catalysed by phosphomethylpyrimidine synthase: thiC (AMC79_PD00257).
(7) 4-Amino-2-methyl-5-(phosphooxymethyl)pyrimidine <=> 4-Amino-5-hydroxymethyl-2-methylpyrimidine diphosphate. Reaction R04509 (thiD), as in step 3 of module M00899.
(8) 4-Amino-5-hydroxymethyl-2-methylpyrimidine diphosphate + 2-(2-Carboxy-4-methylthiazol-5-yl)ethyl phosphate <=> Thiamin monophosphate. 4-Amino-5-hydroxymethyl-2-methylpyrimidine diphosphate + 2-(2-Carboxy-4-methylthiazol-5-yl)ethyl phosphate <=> Thiamin monophosphate + Diphosphate + CO2 (R10712, EC 2.5.1.3). Catalysed by thiamine-phosphate pyrophosphorylase: AMC79_CH03700, thiE-1, thiE-2.
(9) Thiamin monophosphate <=> Thiamin diphosphate. Reaction R00617. No gene is listed for this step.

Methylcitrate cycle (module M00982, partly present)
(1) Oxaloacetate + Propanoyl-CoA <=> 2-Methylcitrate. Reaction R00931. No gene is listed for this step.
(2) 2-Methylcitrate <=> 2-Methyl-trans-aconitate. Reaction R11263. No gene is listed for this step.
(3) 2-Methyl-trans-aconitate <=> (Z)-But-2-ene-1,2,3-tricarboxylate. Reaction R11264. No gene is listed for this step.
(4) (Z)-But-2-ene-1,2,3-tricarboxylate <=> (2S,3R)-3-Hydroxybutane-1,2,3-tricarboxylate. (2S,3R)-3-Hydroxybutane-1,2,3-tricarboxylate <=> (Z)-But-2-ene-1,2,3-tricarboxylate + H2O (R04425, EC 4.2.1.99). Catalysed by aconitate hydratase A / 2-methylisocitrate dehydratase: acnA.
(5) (2S,3R)-3-Hydroxybutane-1,2,3-tricarboxylate <=> Succinate. (2S,3R)-3-Hydroxybutane-1,2,3-tricarboxylate <=> Pyruvate + Succinate (R00409, EC 4.1.3.30). Catalysed by isocitrate/methylisocitrate lyase: aceA.
(6) Succinate <=> Fumarate. Reaction R02164 (sdhA, sdhB, sdhC, sdhD), as in step 8 of module M00009.
(7) Fumarate <=> (S)-Malate. Reaction R01082 (fumA, fumC), as in step 9 of module M00009.
(8) (S)-Malate <=> Oxaloacetate. Reaction R00342 (mdh), as in step 10 of module M00009.

GABA (gamma-Aminobutyrate) shunt (module M00027, partly present)
(1) L-Glutamate <=> 4-Aminobutanoate. Reaction R00261. No gene is listed for this step.
(2) 4-Aminobutanoate <=> Succinate semialdehyde. 4-Aminobutanoate + 2-Oxoglutarate <=> Succinate semialdehyde + L-Glutamate (R01648, EC 2.6.1.19). Catalysed by 4-aminobutyrate aminotransferase: gabT (AMC79_CH00099). Alternatively: 4-Aminobutanoate + Pyruvate <=> Succinate semialdehyde + L-Alanine (R10178, EC 2.6.1.96). Catalysed by 4-aminobutyrate---pyruvate transaminase: AMC79_CH02276.
(3) Succinate semialdehyde <=> Succinate. Succinate semialdehyde + NAD+ + H2O <=> Succinate + NADH + H+ (R00713, EC 1.2.1.16). Catalysed by succinate-semialdehyde dehydrogenase / glutarate-semialdehyde dehydrogenase: gabD-1 (AMC79_CH00098), AMC79_CH02278, AMC79_PA00035, gabD-2 (AMC79_PC00109), AMC79_PD00576. Alternatively: Succinate semialdehyde + NADP+ + H2O <=> Succinate + NADPH + H+ (R00714, EC 1.2.1.16, 1.2.1.79). Catalysed by succinate-semialdehyde dehydrogenase / glutarate-semialdehyde dehydrogenase: gabD-1, AMC79_CH02278, AMC79_PA00035, gabD-2, AMC79_PD00576.

Denitrification, nitrate => nitrogen (module M00529, partly present)
(1) Nitrate <=> Nitrite. Reaction R00798 (nasA), as in step 1 of module M00531.
(2) Nitrite <=> Nitric oxide. Nitric oxide + H2O + Ferricytochrome c <=> Nitrite + Ferrocytochrome c + H+ (R00783, EC 1.7.2.1). Catalysed by nitrite reductase (NO-forming): nirK (AMC79_PA00191). Alternatively: Nitric oxide + H2O + Oxidized azurin <=> Nitrite + Reduced azurin + H+ (R00785, EC 1.7.2.1). Catalysed by nitrite reductase (NO-forming): nirK.
(3) Nitric oxide <=> Nitrous oxide. 2 Nitric oxide + 2 Ferrocytochrome c + 2 H+ <=> Nitrous oxide + 2 Ferricytochrome c + H2O (R00294, EC 1.7.2.5). Catalysed by nitric oxide reductase subunit C: norC (AMC79_PA00181); nitric oxide reductase subunit B: norB (AMC79_PA00182).
(4) Nitrous oxide <=> Nitrogen. Reaction R02804. No gene is listed for this step.

Proline metabolism (module M00972, partly present)
(1) L-Ornithine <=> L-Glutamate 5-semialdehyde. L-Ornithine + 2-Oxoglutarate <=> L-Glutamate 5-semialdehyde + L-Glutamate (R00667, EC 2.6.1.13). Catalysed by ornithine--oxo-acid transaminase: rocD (AMC79_CH04063).
(2) L-Glutamate 5-semialdehyde <=> (S)-1-Pyrroline-5-carboxylate. L-Glutamate 5-semialdehyde <=> (S)-1-Pyrroline-5-carboxylate + H2O (R03314). Non-enzymatic.
(3) (S)-1-Pyrroline-5-carboxylate <=> L-Proline. L-Proline + NAD+ <=> (S)-1-Pyrroline-5-carboxylate + NADH + H+ (R01248, EC 1.5.1.2). Catalysed by pyrroline-5-carboxylate reductase: proC, AMC79_PD00646. Alternatively: Reaction R01251 (proC, AMC79_PD00646), as in step 4 of module M00015.
(4) L-Proline <=> (S)-1-Pyrroline-5-carboxylate. Reaction R01253 (putA), as in step 1 of module M00970.

GDP-D-Rha4N biosynthesis, Fru-6P => GDP-D-Rha4N (module M01006, partly present)
(1) D-Fructose 6-phosphate <=> D-Mannose 6-phosphate. Reaction R00772. No gene is listed for this step.
(2) D-Mannose 6-phosphate <=> D-Mannose 1-phosphate (R01818, EC 5.4.2.8). Catalysed by phosphomannomutase: noeK (AMC79_CH03407).
(3) D-Mannose 1-phosphate <=> GDP-mannose. GTP + D-Mannose 1-phosphate <=> Diphosphate + GDP-mannose (R00885, EC 2.7.7.13). Catalysed by mannose-1-phosphate guanylyltransferase: noeJ (AMC79_CH03408).
(4) GDP-mannose <=> GDP-4-dehydro-6-deoxy-D-mannose. Reaction R00888 (noeL-1, noeL-2), as in step 1 of module M01018.
(5) GDP-4-dehydro-6-deoxy-D-mannose <=> GDP-4-amino-4,6-dideoxy-alpha-D-mannose. GDP-4-amino-4,6-dideoxy-alpha-D-mannose + 2-Oxoglutarate <=> GDP-4-dehydro-6-deoxy-D-mannose + L-Glutamate (R10460, EC 2.6.1.102). Catalysed by perosamine synthetase: AMC79_CH00807.

Methionine degradation (module M00035, partly present)
(1) L-Methionine <=> S-Adenosyl-L-methionine. Orthophosphate + Diphosphate + S-Adenosyl-L-methionine <=> ATP + L-Methionine + H2O (R00177, EC 2.5.1.6). Catalysed by S-adenosylmethionine synthetase: metK (AMC79_CH00411).
(2) S-Adenosyl-L-methionine <=> S-Adenosyl-L-homocysteine. S-Adenosyl-L-methionine + DNA cytosine <=> S-Adenosyl-L-homocysteine + 5-Methylcytosine in DNA (R04858, EC 2.1.1.37). Catalysed by DNA (cytosine-5)-methyltransferase 1: AMC79_CH01850.
(3) S-Adenosyl-L-homocysteine <=> L-Homocysteine. S-Adenosyl-L-homocysteine + H2O <=> Adenosine + L-Homocysteine (R00192, EC 3.13.2.1). Catalysed by adenosylhomocysteinase: ahcY (AMC79_CH00033).
(4) L-Serine + L-Homocysteine <=> L-Cystathionine. Reaction R01290. No gene is listed for this step.

GABA biosynthesis, prokaryotes, putrescine => GABA (module M00136, partly present)
(1) Putrescine <=> gamma-L-Glutamylputrescine. Reaction R07414. No gene is listed for this step.
(2) gamma-L-Glutamylputrescine <=> gamma-Glutamyl-gamma-aminobutyraldehyde. gamma-L-Glutamylputrescine + H2O + Oxygen <=> gamma-Glutamyl-gamma-aminobutyraldehyde + Ammonia + Hydrogen peroxide (R07415, EC 1.4.3.-). Catalysed by gamma-glutamylputrescine oxidase: ordL (AMC79_CH00751).
(3) gamma-Glutamyl-gamma-aminobutyraldehyde <=> 4-(L-gamma-Glutamylamino)butanoate. gamma-Glutamyl-gamma-aminobutyraldehyde + NAD+ + H2O <=> 4-(L-gamma-Glutamylamino)butanoate + NADH + H+ (R07417, EC 1.2.1.99). Catalysed by 4-(gamma-glutamylamino)butanal dehydrogenase: AMC79_PD00604. Alternatively: gamma-Glutamyl-gamma-aminobutyraldehyde + NADP+ + H2O <=> 4-(L-gamma-Glutamylamino)butanoate + NADPH + H+ (R07418, EC 1.2.1.99). Catalysed by 4-(gamma-glutamylamino)butanal dehydrogenase: AMC79_PD00604.
(4) 4-(L-gamma-Glutamylamino)butanoate <=> 4-Aminobutanoate. Reaction R07419. No gene is listed for this step.

CMP-KDO biosynthesis, ribulose-5P => CMP-KDO (module M00063, partly present)
(1) D-Ribulose 5-phosphate <=> D-Arabinose 5-phosphate. D-Arabinose 5-phosphate <=> D-Ribulose 5-phosphate (R01530, EC 5.3.1.13). Catalysed by arabinose-5-phosphate isomerase: kdsD (AMC79_CH03736).
(2) D-Arabinose 5-phosphate <=> 3-Deoxy-D-manno-octulosonate 8-phosphate. 3-Deoxy-D-manno-octulosonate 8-phosphate + Orthophosphate <=> Phosphoenolpyruvate + D-Arabinose 5-phosphate + H2O (R03254, EC 2.5.1.55). Catalysed by 2-dehydro-3-deoxyphosphooctonate aldolase (KDO 8-P synthase): kdsA (AMC79_CH02111).
(3) 3-Deoxy-D-manno-octulosonate 8-phosphate <=> 3-Deoxy-D-manno-octulosonate. Reaction R03350. No gene is listed for this step.
(4) 3-Deoxy-D-manno-octulosonate <=> CMP-3-deoxy-D-manno-octulosonate. CTP + 3-Deoxy-D-manno-octulosonate <=> Diphosphate + CMP-3-deoxy-D-manno-octulosonate (R03351, EC 2.7.7.38). Catalysed by 3-deoxy-manno-octulosonate cytidylyltransferase (CMP-KDO synthetase): kdsB (AMC79_CH00174).

Pantothenate biosynthesis, valine/L-aspartate => pantothenate (module M00119, partly present)
(1) L-Valine <=> 3-Methyl-2-oxobutanoic acid. Reaction R01214 (AMC79_CH01238, ilvE), as in step 5 of module M00019.
(2) 3-Methyl-2-oxobutanoic acid <=> 2-Dehydropantoate. 5,10-Methylenetetrahydrofolate + 3-Methyl-2-oxobutanoic acid + H2O <=> Tetrahydrofolate + 2-Dehydropantoate (R01226, EC 2.1.2.11). Catalysed by 3-methyl-2-oxobutanoate hydroxymethyltransferase: AMC79_PB00375, panB (AMC79_PD00006).
(3) 2-Dehydropantoate <=> (R)-Pantoate. Reaction R02472. No gene is listed for this step.
(4) New starting compound: L-Aspartate <=> beta-Alanine. Reaction R00489. No gene is listed for this step.
(5) (R)-Pantoate + beta-Alanine <=> Pantothenate. ATP + (R)-Pantoate + beta-Alanine <=> AMP + Diphosphate + Pantothenate (R02473, EC 6.3.2.1). Catalysed by pantoate--beta-alanine ligase: panC (AMC79_PD00005).

Isoleucine biosynthesis, pyruvate => 2-oxobutanoate (module M00535, partly present)
(1) Pyruvate <=> (R)-2-Methylmalate. Reaction R07399. No gene is listed for this step.
(2) (R)-2-Methylmalate <=> 2-Methylmaleate. (R)-2-Methylmalate <=> 2-Methylmaleate + H2O (R03896, EC 4.2.1.35). Catalysed by 3-isopropylmalate/(R)-2-methylmalate dehydratase large subunit: leuC; 3-isopropylmalate/(R)-2-methylmalate dehydratase small subunit: leuD.
(3) 2-Methylmaleate <=> D-erythro-3-Methylmalate. 2-Methylmaleate + H2O <=> D-erythro-3-Methylmalate (R03898, EC 4.2.1.35). Catalysed by 3-isopropylmalate/(R)-2-methylmalate dehydratase large subunit: leuC; 3-isopropylmalate/(R)-2-methylmalate dehydratase small subunit: leuD.
(4) D-erythro-3-Methylmalate <=> 2-Oxobutanoate. 2-Oxobutanoate + CO2 + NADH + H+ <=> D-erythro-3-Methylmalate + NAD+ (R00994, EC 1.1.1.85). Catalysed by 3-isopropylmalate dehydrogenase: leuB.

UDP-MurNAc biosynthesis, anhMurNAc => UDP-MurNAc (module M00996, partly present)
(1) 1,6-Anhydro-N-acetyl-beta-muramate <=> N-Acetylmuramic acid 6-phosphate. ATP + 1,6-Anhydro-N-acetyl-beta-muramate + H2O <=> ADP + N-Acetylmuramic acid 6-phosphate (R12755, EC 2.7.1.170). Catalysed by anhydro-N-acetylmuramic acid kinase: anmK (AMC79_CH02396).
(2) N-Acetylmuramic acid 6-phosphate <=> N-Acetylmuramate. Reaction R11785. No gene is listed for this step.
(3) N-Acetylmuramate <=> N-Acetylmuramic acid alpha-1-phosphate. N-Acetylmuramate + ATP <=> N-Acetylmuramic acid alpha-1-phosphate + ADP (R11024, EC 2.7.1.221). Catalysed by N-acetylmuramate 1-kinase: AMC79_CH00031.
(4) N-Acetylmuramic acid alpha-1-phosphate <=> UDP-N-acetylmuramate. N-Acetylmuramic acid alpha-1-phosphate + UTP <=> UDP-N-acetylmuramate + Diphosphate (R11025, EC 2.7.7.99). Catalysed by N-acetyl-alpha-D-muramate 1-phosphate uridylyltransferase: AMC79_CH00030.

Polyamine biosynthesis, arginine => agmatine => putrescine => spermidine (module M00133, partly present)
(1) L-Arginine <=> Agmatine. L-Arginine <=> Agmatine + CO2 (R00566, EC 4.1.1.19). Catalysed by arginine decarboxylase: AMC79_CH00125.
(2) Agmatine <=> Putrescine. Agmatine + H2O <=> Putrescine + Urea (R01157, EC 3.5.3.11). Catalysed by agmatinase: speB-1 (AMC79_CH01592).
(3) New starting compound: S-Adenosyl-L-methionine <=> S-Adenosylmethioninamine. Reaction R00178. No gene is listed for this step.
(4) S-Adenosylmethioninamine + Putrescine <=> Spermidine. Reaction R01920. No gene is listed for this step.

GABA biosynthesis, eukaryotes, putrescine => GABA (module M00135, partly present)
(1) Putrescine <=> N-Acetylputrescine. Reaction R01156. No gene is listed for this step.
(2) N-Acetylputrescine <=> N4-Acetylaminobutanal. N-Acetylputrescine + H2O + Oxygen <=> N4-Acetylaminobutanal + Ammonia + Hydrogen peroxide (R04025, EC 1.4.3.4). Catalysed by monoamine oxidase: AMC79_PB00327.
(3) N4-Acetylaminobutanal <=> 4-Acetamidobutanoate. N4-Acetylaminobutanal + NAD+ + H2O <=> 4-Acetamidobutanoate + NADH + H+ (R05050, EC 1.2.1.3). Catalysed by aldehyde dehydrogenase (NAD+): AMC79_PD00574.
(4) 4-Acetamidobutanoate <=> 4-Aminobutanoate. Reaction R01987. No gene is listed for this step.

Galactose degradation, Leloir pathway, galactose => alpha-D-glucose-1P (module M00632, partly present)
(1) D-Galactose <=> alpha-D-Galactose (R10619, EC 5.1.3.3). Catalysed by aldose 1-epimerase: AMC79_CH03896, galM (AMC79_CH04255).
(2) alpha-D-Galactose <=> alpha-D-Galactose 1-phosphate. Reaction R01092. No gene is listed for this step.
(3) alpha-D-Galactose 1-phosphate + UDP-glucose <=> UDP-alpha-D-galactose + D-Glucose 1-phosphate. Reaction R00955. No gene is listed for this step.
(4) UDP-alpha-D-galactose <=> UDP-glucose. UDP-glucose <=> UDP-alpha-D-galactose (R00291, EC 5.1.3.2). Catalysed by UDP-glucose 4-epimerase: exoB-2 (AMC79_CH00605), AMC79_CH03360, AMC79_CH03657, exoB-3 (AMC79_CH04203), AMC79_PA00041, AMC79_PD00284.

Catechol ortho-cleavage, catechol => 3-oxoadipate (module M00568, partly present)
(1) Catechol <=> cis,cis-Muconate. Catechol + Oxygen <=> cis,cis-Muconate (R00817, EC 1.13.11.1). Catalysed by catechol 1,2-dioxygenase: AMC79_CH03880.
(2) cis,cis-Muconate <=> (S)-5-Oxo-2,5-dihydrofuran-2-acetate. Reaction R06989. No gene is listed for this step.
(3) (S)-5-Oxo-2,5-dihydrofuran-2-acetate <=> 2-Oxo-2,3-dihydrofuran-5-acetate. Reaction R06990. No gene is listed for this step.
(4) 2-Oxo-2,3-dihydrofuran-5-acetate <=> 3-Oxoadipate. 2-Oxo-2,3-dihydrofuran-5-acetate + H2O <=> 3-Oxoadipate (R02991, EC 3.1.1.24). Catalysed by 3-oxoadipate enol-lactonase: pcaD (AMC79_PB00063).

Aerobactin biosynthesis, lysine => aerobactin (module M00918, partly present)
(1) L-Lysine <=> N6-Hydroxy-L-lysine. L-Lysine + Oxygen + NADPH + H+ <=> N6-Hydroxy-L-lysine + NADP+ + H2O (R00448, EC 1.14.13.59). Catalysed by lysine N6-hydroxylase: AMC79_PC00336, iucD (AMC79_PD00672).
(2) N6-Hydroxy-L-lysine <=> N6-Acetyl-N6-hydroxy-L-lysine. Acetyl-CoA + N6-Hydroxy-L-lysine <=> CoA + N6-Acetyl-N6-hydroxy-L-lysine (R03168, EC 2.3.1.102). Catalysed by acetyl CoA:N6-hydroxylysine acetyl transferase: iucB (AMC79_PD00675).
(3) N6-Acetyl-N6-hydroxy-L-lysine + Citrate <=> N2-Citryl-N6-acetyl-N6-hydroxy-L-lysine. Reaction R10090. No gene is listed for this step.
(4) N2-Citryl-N6-acetyl-N6-hydroxy-L-lysine <=> Aerobactin. Reaction R10091. No gene is listed for this step.

GDP-DDmanHep biosynthesis, sedoheptulose-7P => GDP-DDmanHep (module M01028, partly present)
(1) Sedoheptulose 7-phosphate <=> D-glycero-alpha-D-manno-Heptose 7-phosphate (R09769, EC 5.3.1.28). Catalysed by D-sedoheptulose 7-phosphate isomerase: gmhA (AMC79_PA00045).
(2) D-glycero-alpha-D-manno-Heptose 7-phosphate <=> D-glycero-alpha-D-manno-Heptose 1,7-bisphosphate. D-glycero-alpha-D-manno-Heptose 7-phosphate + ATP <=> D-glycero-alpha-D-manno-Heptose 1,7-bisphosphate + ADP (R09770, EC 2.7.1.168). Catalysed by D-glycero-alpha-D-manno-heptose-7-phosphate kinase: AMC79_PA00039.
(3) D-glycero-alpha-D-manno-Heptose 1,7-bisphosphate <=> D-glycero-alpha-D-manno-Heptose 1-phosphate. Reaction R09771. No gene is listed for this step.
(4) D-glycero-alpha-D-manno-Heptose 1-phosphate <=> GDP-D-glycero-alpha-D-manno-heptose. Reaction R09772. No gene is listed for this step.

Further reactions
* 3-Hydroxypropionyl-CoA <=> Propenoyl-CoA. 3-Hydroxypropionyl-CoA <=> Propenoyl-CoA + H2O (R03045, EC 4.2.1.17). Catalysed by enoyl-CoA hydratase: fadB; 3-hydroxyacyl-CoA dehydrogenase / enoyl-CoA hydratase / 3-hydroxybutyryl-CoA epimerase: fadJ.
* Catechol <=> 2-Hydroxymuconate semialdehyde. Catechol + Oxygen <=> 2-Hydroxymuconate semialdehyde (R00816, EC 1.13.11.2). Catalysed by catechol 2,3-dioxygenase: AMC79_CH01278.
* 4-Methylcatechol <=> 2-Hydroxy-5-methyl-cis,cis-muconic semialdehyde. 4-Methylcatechol + Oxygen <=> 2-Hydroxy-5-methyl-cis,cis-muconic semialdehyde (R05295, EC 1.13.11.2). Catalysed by catechol 2,3-dioxygenase: AMC79_CH01278.
* Pyruvate <=> Oxaloacetate. ATP + Pyruvate + HCO3- <=> ADP + Orthophosphate + Oxaloacetate (R00344, EC 6.4.1.1). Catalysed by pyruvate carboxylase: pyc (AMC79_CH04222).
* Acetoacetyl-CoA <=> (R)-3-Hydroxybutanoyl-CoA. (R)-3-Hydroxybutanoyl-CoA + NADP+ <=> Acetoacetyl-CoA + NADPH + H+ (R01977, EC 1.1.1.36). Catalysed by acetoacetyl-CoA reductase: phbB (AMC79_CH04239).
* (2S)-Ethylmalonyl-CoA <=> (2R)-Ethylmalonyl-CoA (R09979, EC 5.1.99.1). Catalysed by methylmalonyl-CoA/ethylmalonyl-CoA epimerase: AMC79_CH01652.
* 2-Oxoglutarate <=> L-Glutamate. L-Glutamate + NADP+ + H2O <=> 2-Oxoglutarate + Ammonia + NADPH + H+ (R00248, EC 1.4.1.13). Catalysed by glutamate synthase (NADPH) large chain: gltB (AMC79_CH03743); glutamate synthase (NADPH) small chain: gltD (AMC79_CH03742).
* 5'-Methylthioadenosine <=> 5-Methylthio-D-ribose. 5'-Methylthioadenosine + H2O <=> Adenine + 5-Methylthio-D-ribose (R01401, EC 3.2.2.9). Catalysed by adenosylhomocysteine nucleosidase: AMC79_CH00338.
* 5'-Methylthioadenosine <=> S-Methyl-5-thio-D-ribose 1-phosphate. 5'-Methylthioadenosine + Orthophosphate <=> Adenine + S-Methyl-5-thio-D-ribose 1-phosphate (R01402, EC 2.4.2.28). Catalysed by purine-nucleoside/S-methyl-5'-thioadenosine phosphorylase / adenosine deaminase: AMC79_CH03179.
* 4-Methylthio-2-oxobutanoic acid <=> L-Methionine. 4-Methylthio-2-oxobutanoic acid + L-Glutamate <=> L-Methionine + 2-Oxoglutarate (R07396, EC 2.6.1.57). Catalysed by aromatic-amino-acid transaminase: AMC79_PD00500.
* Geranylgeranyl diphosphate <=> Prephytoene diphosphate. 2 Geranylgeranyl diphosphate <=> Diphosphate + Prephytoene diphosphate (R02065, EC 2.5.1.32). Catalysed by 15-cis-phytoene synthase: AMC79_CH01961.
* Prephytoene diphosphate <=> 15-cis-Phytoene. Prephytoene diphosphate <=> Diphosphate + 15-cis-Phytoene (R04218, EC 2.5.1.32). Catalysed by 15-cis-phytoene synthase: AMC79_CH01961.
* (5S,6S)-6-Amino-5-hydroxycyclohexa-1,3-diene-1-carboxylate <=> (1R,6S)-6-Amino-5-oxocyclohex-2-ene-1-carboxylate (R09707, EC 5.3.3.17). Catalysed by trans-2,3-dihydro-3-hydroxyanthranilate isomerase: AMC79_CH02876, AMC79_CH03669.
* 5-Oxopentanoate <=> Glutarate. 5-Oxopentanoate + NAD+ + H2O <=> Glutarate + NADH + H+ (R02401, EC 1.2.1.20). Catalysed by succinate-semialdehyde dehydrogenase / glutarate-semialdehyde dehydrogenase: gabD-1, AMC79_CH02278, AMC79_PA00035, gabD-2, AMC79_PD00576.
* Glutarate <=> Glutaryl-CoA. Glutarate + Succinyl-CoA <=> Glutaryl-CoA + Succinate (R13035, EC 2.8.3.-). Catalysed by glutaryl-CoA transferase: AMC79_CH03044.
* Glutaryl-CoA <=> Crotonoyl-CoA. Glutaryl-CoA + Electron-transferring flavoprotein <=> Crotonoyl-CoA + Reduced electron-transferring flavoprotein + CO2 (R02488, EC 1.3.8.6). Catalysed by glutaryl-CoA dehydrogenase: gcdH (AMC79_PB00222).
* D-Lysine <=> 6-Amino-2-oxohexanoate (R13034). Catalysed by D-lysine oxidase: AMC79_CH00785.
* L-Pipecolate <=> (S)-2,3,4,5-Tetrahydropyridine-2-carboxylate. (S)-2,3,4,5-Tetrahydropyridine-2-carboxylate <=> L-Pipecolate (R08414). Catalysed by L-pipecolate oxidase: AMC79_CH04274.
* L-2-Aminoadipate 6-semialdehyde <=> L-2-Aminoadipate (R13037). Catalysed by L-aminoadipate-semialdehyde dehydrogenase: AMC79_CH04275.
* 2-Oxoadipate <=> (R)-2-Hydroxyglutarate. 2-Oxoadipate + Oxygen <=> (R)-2-Hydroxyglutarate + CO2 (R13011, EC 1.13.11.93). Catalysed by 2-oxoadipate dioxygenase/decarboxylase: AMC79_CH04273.
* (R)-2-Hydroxyglutarate <=> 2-Oxoglutarate (R13036, EC 1.1.-.-). Catalysed by (R)-2-hydroxyglutarate dehydrogenase: AMC79_PD00562.
* Hydroxypyruvate <=> D-Glycerate. D-Glycerate + NAD+ <=> Hydroxypyruvate + NADH + H+ (R01388, EC 1.1.1.26, 1.1.1.81). Catalysed by glyoxylate reductase: gyaR-1 (AMC79_CH00179); glyoxylate/hydroxypyruvate reductase: ghrA-1 (AMC79_CH00228), ghrA-2 (AMC79_PD00570).
* D-Glycerate <=> 2-Phospho-D-glycerate. D-Glycerate + ATP <=> 2-Phospho-D-glycerate + ADP (R08572, EC 2.7.1.165). Catalysed by glycerate 2-kinase: ttuD (AMC79_CH01925).
* 2-Phosphoglycolate <=> Glycolate. 2-Phosphoglycolate + H2O <=> Glycolate + Orthophosphate (R01334, EC 3.1.3.18). Catalysed by phosphoglycolate phosphatase: AMC79_CH00870, AMC79_CH02374, gph (AMC79_CH02504).
* Glycolate + Oxygen <=> Glyoxylate + Hydrogen peroxide (R00475, EC 1.1.3.15). Catalysed by glycolate dehydrogenase FAD-linked subunit: glcD (AMC79_CH00833); glycolate dehydrogenase FAD-binding subunit: glcE (AMC79_CH00834); glycolate dehydrogenase iron-sulfur subunit: glcF (AMC79_CH00835).
* Hydroxypyruvate <=> D-Glycerate. D-Glycerate + NADP+ <=> Hydroxypyruvate + NADPH + H+ (R01392, EC 1.1.1.79, 1.1.1.81). Catalysed by glyoxylate/hydroxypyruvate reductase: ghrA-1, ghrA-2.
* Demethylmenaquinol <=> Menaquinol. Demethylmenaquinol + S-Adenosyl-L-methionine <=> Menaquinol + S-Adenosyl-L-homocysteine (R09736, EC 2.1.1.163). Catalysed by demethylmenaquinone methyltransferase / 2-methoxy-6-polyprenyl-1,4-benzoquinol methylase: ubiE.
* Xylitol <=> D-Xylulose. Xylitol + NAD+ <=> D-Xylulose + NADH + H+ (R01896, EC 1.1.1.14, 1.1.1.9). Catalysed by L-iditol 2-dehydrogenase: AMC79_PC00369; D-xylulose reductase: AMC79_PB00218.
* D-Xylulose <=> D-Xylulose 5-phosphate. ATP + D-Xylulose <=> ADP + D-Xylulose 5-phosphate (R01639, EC 2.7.1.17). Catalysed by xylulokinase: xylB (AMC79_CH03838).
* trans-Cinnamate <=> cis-3-(3-Carboxyethenyl)-3,5-cyclohexadiene-1,2-diol. trans-Cinnamate + Oxygen + NADH + H+ <=> cis-3-(3-Carboxyethenyl)-3,5-cyclohexadiene-1,2-diol + NAD+ (R06783, EC 1.14.12.19). Catalysed by 3-phenylpropionate/trans-cinnamate dioxygenase ferredoxin reductase component: AMC79_CH01401, AMC79_CH02788, AMC79_PB00376; 3-phenylpropionate/trans-cinnamate dioxygenase ferredoxin component: AMC79_CH02786, AMC79_PB00377.
* 4-Methylbenzyl alcohol <=> p-Tolualdehyde. 4-Methylbenzyl alcohol + NAD+ <=> p-Tolualdehyde + NADH + H+ (R05282, EC 1.1.1.90). Catalysed by aryl-alcohol dehydrogenase: AMC79_PC00133, AMC79_PC00140, AMC79_PD00927.
* 2-Methylbenzyl alcohol <=> 2-Methylbenzaldehyde. 2-Methylbenzyl alcohol + NAD+ <=> 2-Methylbenzaldehyde + NADH + H+ (R05348, EC 1.1.1.90). Catalysed by aryl-alcohol dehydrogenase: AMC79_PC00133, AMC79_PC00140, AMC79_PD00927.
* 3-Methylbenzyl alcohol <=> 3-Methylbenzaldehyde. 3-Methylbenzyl alcohol + NAD+ <=> 3-Methylbenzaldehyde + NADH + H+ (R05347, EC 1.1.1.90). Catalysed by aryl-alcohol dehydrogenase: AMC79_PC00133, AMC79_PC00140, AMC79_PD00927.
* 5-Carboxy-2-pentenoyl-CoA <=> (3S)-3-Hydroxyadipyl-CoA. 5-Carboxy-2-pentenoyl-CoA + H2O <=> (3S)-3-Hydroxyadipyl-CoA (R06942, EC 4.2.1.17). Catalysed by enoyl-CoA hydratase: fadB; 3-hydroxyacyl-CoA dehydrogenase / enoyl-CoA hydratase / 3-hydroxybutyryl-CoA epimerase: fadJ.
* (3S)-3-Hydroxyadipyl-CoA <=> 3-Oxoadipyl-CoA. (3S)-3-Hydroxyadipyl-CoA + NAD+ <=> 3-Oxoadipyl-CoA + NADH + H+ (R06941, EC 1.1.1.157, 1.1.1.35). Catalysed by 3-hydroxybutyryl-CoA dehydrogenase: hbdA (AMC79_CH03998); 3-hydroxyacyl-CoA dehydrogenase / enoyl-CoA hydratase / 3-hydroxybutyryl-CoA epimerase: fadJ.
* Coproporphyrin III <=> Fe-coproporphyrin III. Fe-coproporphyrin III + 2 H+ <=> Coproporphyrin III + Fe2+ (R11329, EC 4.99.1.9). Catalysed by protoporphyrin/coproporphyrin ferrochelatase: hemH.
* Oxaloacetate <=> Phosphoenolpyruvate. ATP + Oxaloacetate <=> ADP + Phosphoenolpyruvate + CO2 (R00341, EC 4.1.1.49). Catalysed by phosphoenolpyruvate carboxykinase (ATP): pckA (AMC79_CH00039).
* L-Galactose <=> L-Galactono-1,4-lactone. L-Galactose + NAD+ <=> L-Galactono-1,4-lactone + NADH + H+ (R07675, EC 1.1.1.122). Catalysed by D-threo-aldose 1-dehydrogenase: AMC79_CH00533, AMC79_PD00625.
* Oxaloacetate <=> L-Aspartate. L-Aspartate + 2-Oxoglutarate <=> Oxaloacetate + L-Glutamate (R00355, EC 2.6.1.1). Catalysed by aspartate aminotransferase: aatA-1, aatA-2.
* Glycine <=> 5-Aminolevulinate. Succinyl-CoA + Glycine <=> 5-Aminolevulinate + CoA + CO2 (R00830, EC 2.3.1.37). Catalysed by 5-aminolevulinate synthase: hemA-1 (AMC79_CH04057), hemA-2 (AMC79_PA00156).
* Sirohydrochlorin <=> Siroheme. Siroheme + 2 H+ <=> Fe2+ + Sirohydrochlorin (R02864, EC 4.99.1.4). Catalysed by uroporphyrin-III C-methyltransferase / precorrin-2 dehydrogenase / sirohydrochlorin ferrochelatase: cysG.
* N-Acetyl-L-citrulline <=> L-Citrulline. N-Acetyl-L-citrulline + H2O <=> Acetate + L-Citrulline (R09107, EC 3.5.1.16). Catalysed by acetylornithine deacetylase: argE.
* Anthraniloyl-CoA <=> 2-Methylquinolin-4-ol. Anthraniloyl-CoA + 2 Malonyl-CoA <=> 2-Methylquinolin-4-ol + 3 CO2 + 3 CoA (R12049, EC 2.3.1.-). Catalysed by acyl carrier protein: acpP (AMC79_CH01471).
* Indoleglycerol phosphate <=> Indole. Indoleglycerol phosphate <=> Indole + D-Glyceraldehyde 3-phosphate (R02340, EC 4.2.1.20). Catalysed by tryptophan synthase alpha chain: trpA; tryptophan synthase beta chain: trpB.
* Nitrogen <=> Ammonia. 16 ATP + Nitrogen + 8 Reduced ferredoxin + 8 H+ + 16 H2O <=> 16 Orthophosphate + 16 ADP + 8 Oxidized ferredoxin + 2 Ammonia + Hydrogen (R05185, EC 1.18.6.1). Catalysed by nitrogenase molybdenum-iron protein alpha chain: nifD-1 (AMC79_PC00238), nifD-2 (AMC79_PC00327); nitrogenase iron protein NifH: nifH-1 (AMC79_PC00239), nifH-2 (AMC79_PC00288), nifH-3 (AMC79_PC00328); nitrogenase molybdenum-iron protein beta chain: nifK-1 (AMC79_PC00237), nifK-2 (AMC79_PC00326).
* Acetate <=> Acetyl phosphate. ATP + Acetate <=> ADP + Acetyl phosphate (R00315, EC 2.7.2.1). Catalysed by acetate kinase: ackA (AMC79_CH03600).
* Acetate <=> Acetyl-CoA. ATP + Acetate + CoA <=> AMP + Diphosphate + Acetyl-CoA (R00235, EC 6.2.1.1). Catalysed by acetyl-CoA synthetase: AMC79_CH03975, acsA (AMC79_CH04335).
* L-Gulonate <=> L-Gulono-1,4-lactone. L-Gulono-1,4-lactone + H2O <=> L-Gulonate (R02933, EC 3.1.1.17). Catalysed by gluconolactonase: AMC79_CH03908, AMC79_PA00151, AMC79_PA00239.
* 5,10-Methylenetetrahydrofolate <=> 5-Methyltetrahydrofolate. 5-Methyltetrahydrofolate + NAD+ <=> 5,10-Methylenetetrahydrofolate + NADH + H+ (R07168, EC 1.5.1.54). Catalysed by methylenetetrahydrofolate reductase (NADH): metF (AMC79_CH03037).
* L-4-Hydroxyphenylglycine + L-Arginine + L-Serine <=> Nocardicin G. 5 ATP + 3 L-4-Hydroxyphenylglycine + L-Arginine + L-Serine + H2O <=> 5 AMP + 5 Diphosphate + Nocardicin G + L-4-Hydroxyphenylglycyl-L-arginine (R10880). Catalysed by MbtH protein: AMC79_PD00674.
* 5-Aminopentanal <=> 5-Aminopentanoate. 5-Aminopentanal + NAD+ + H2O <=> 5-Aminopentanoate + NADH + H+ (R12215, EC 1.2.1.19). Catalysed by aminobutyraldehyde dehydrogenase: prr-1 (AMC79_CH03853), prr-2 (AMC79_PD00734).
* Thiamin monophosphate <=> Thiamine. Thiamin monophosphate + H2O <=> Thiamine + Orthophosphate (R02135, EC 3.1.3.1). Catalysed by alkaline phosphatase: AMC79_CH04321.
* Thiamine <=> Thiamin diphosphate. ATP + Thiamine <=> AMP + Thiamin diphosphate (R00619, EC 2.7.6.2). Catalysed by thiamine pyrophosphokinase: AMC79_CH04251.
* 2-trans,6-trans-Farnesal <=> Farnesoic acid. 2-trans,6-trans-Farnesal + NAD+ + H2O <=> Farnesoic acid + NADH + H+ (R08146, EC 1.2.1.3). Catalysed by aldehyde dehydrogenase (NAD+): AMC79_PD00574.
* 5-Hydroxyisourate <=> 5-Hydroxy-2-oxo-4-ureido-2,5-dihydro-1H-imidazole-5-carboxylate. 5-Hydroxyisourate + H2O <=> 5-Hydroxy-2-oxo-4-ureido-2,5-dihydro-1H-imidazole-5-carboxylate (R06601, EC 3.5.2.17). Catalysed by 5-hydroxyisourate hydrolase: AMC79_CH03307.
* (S)-Allantoin <=> Allantoate. (S)-Allantoin + H2O <=> Allantoate (R02425, EC 3.5.2.5). Catalysed by allantoinase: AMC79_CH00392; allantoinase: AMC79_CH03311.
* Maleic acid <=> Fumarate (R01087, EC 5.2.1.1). Catalysed by maleate isomerase: eutA (AMC79_PD00410).
* L-Threonine <=> 2-Oxobutanoate. L-Threonine <=> 2-Oxobutanoate + Ammonia (R00996, EC 4.3.1.19). Catalysed by threonine dehydratase: ilvA, AMC79_CH03711, eutB; L-serine/L-threonine ammonia-lyase: AMC79_CH04314.
* (Gal)1 (GlcNAc)2 (S)1 <=> (Gal)1 (GlcNAc)1 (S)1. G13074 + H2O <=> G01391 + N-Acetyl-D-glucosamine (R07809, EC 3.2.1.52). Catalysed by hexosaminidase: AMC79_CH03876, AMC79_PB00317.
* (Gal)1 (GlcNAc)2 (S)2 <=> (Gal)1 (GlcNAc)1 (S)1. G13073 + H2O <=> G01391 + N-Acetyl-D-glucosamine 6-sulfate (R07810, EC 3.2.1.52). Catalysed by hexosaminidase: AMC79_CH03876, AMC79_PB00317.
* S-Adenosyl-L-homocysteine <=> S-Ribosyl-L-homocysteine. S-Adenosyl-L-homocysteine + H2O <=> S-Ribosyl-L-homocysteine + Adenine (R00194, EC 3.2.2.9). Catalysed by adenosylhomocysteine nucleosidase: AMC79_CH00338.
* 7,8-Dihydroneopterin 3'-triphosphate <=> 6-Pyruvoyltetrahydropterin. 7,8-Dihydroneopterin 3'-triphosphate <=> 6-Pyruvoyltetrahydropterin + Triphosphate (R04286, EC 4.2.3.12). Catalysed by 6-pyruvoyltetrahydropterin/6-carboxytetrahydropterin synthase: queD.
* Ammonia <=> L-Glutamine. ATP + L-Glutamate + Ammonia <=> ADP + Orthophosphate + L-Glutamine (R00253, EC 6.3.1.2). Catalysed by glutamine synthetase: AMC79_CH00752, AMC79_CH01366, glnA (AMC79_CH02226), AMC79_CH03053, glnII (AMC79_CH03264).
* Very-long-chain acyl-CoA <=> Very-long-chain alpha-carboxyacyl-CoA. ATP + Very-long-chain acyl-CoA + HCO3- <=> ADP + Orthophosphate + Very-long-chain alpha-carboxyacyl-CoA (R13256, EC 6.4.1.-). Catalysed by acetyl-CoA/propionyl-CoA/long-chain acyl-CoA carboxylase, biotin carboxylase, biotin carboxyl carrier protein: AMC79_CH03689.
* (2R)-3-Sulfolactate <=> 3-Sulfopyruvate. (2R)-3-Sulfolactate + NAD+ <=> 3-Sulfopyruvate + NADH + H+ (R07136, EC 1.1.1.37). Catalysed by malate dehydrogenase: mdh.
* N(gamma)-Acetyldiaminobutyrate <=> Ectoine. N(gamma)-Acetyldiaminobutyrate <=> H2O + Ectoine (R06979, EC 4.2.1.108). Catalysed by L-ectoine synthase: ectC (AMC79_CH00958).
* Sedoheptulose 7-phosphate <=> D-glycero-beta-D-manno-Heptose 7-phosphate (R05645, EC 5.3.1.28). Catalysed by D-sedoheptulose 7-phosphate isomerase: gmhA.
* Propanoyl-CoA <=> Propenoyl-CoA. Electron-transferring flavoprotein + Propanoyl-CoA <=> Reduced electron-transferring flavoprotein + Propenoyl-CoA (R04432, EC 1.3.8.1). Catalysed by butyryl-CoA dehydrogenase: AMC79_PA00094.
* 3-Oxopropanoate <=> Acetyl-CoA. 3-Oxopropanoate + CoA + NAD+ <=> Acetyl-CoA + CO2 + NADH + H+ (R00705, EC 1.2.1.18, 1.2.1.27). Catalysed by malonate-semialdehyde dehydrogenase (acetylating) / methylmalonate-semialdehyde dehydrogenase: iolA (AMC79_CH00776).
* 3-Oxopropanoate <=> Acetyl-CoA. 3-Oxopropanoate + CoA + NADP+ <=> Acetyl-CoA + CO2 + NADPH + H+ (R00706, EC 1.2.1.18). Catalysed by malonate-semialdehyde dehydrogenase (acetylating) / methylmalonate-semialdehyde dehydrogenase: iolA.
* Reduced FMN <=> FMN. Reduced FMN + NAD+ <=> FMN + NADH + H+ (R05705, EC 1.5.1.36). Catalysed by flavin-dependent trigonelline monooxygenase, reductase component: AMC79_PA00027, AMC79_PD00424.
